Cardiolipin Biosynthesis CL(18:2(9Z,12Z)/14:0/20:5(5Z,8Z,11Z,14Z,17Z)/16:0) (SMP0216767)

Organism: Homo sapiens
Category: Metabolite Pathway / Metabolic

Summary
Cardiolipin (CL) is an important component of the inner mitochondrial membrane where it constitutes about 20% of the total lipid composition. It is essential for the optimal function of numerous enzymes that are involved in mitochondrial energy metabolism (Wikipedia). Cardiolipin biosynthesis occurs mainly in the mitochondria, but there also exists an alternative synthesis route for CDP-diacylglycerol that takes place in the endoplasmic reticulum. This second route may supplement this pathway. All membrane-localized enzymes are coloured dark green in the image. First, dihydroxyacetone phosphate (or glycerone phosphate) from glycolysis is used by the cytosolic enzyme glycerol-3-phosphate dehydrogenase [NAD(+)] to synthesize sn-glycerol 3-phosphate. Second, the mitochondrial outer membrane enzyme glycerol-3-phosphate acyltransferase esterifies an acyl-group to the sn-1 position of sn-glycerol 3-phosphate to form 1-acyl-sn-glycerol 3-phosphate (lysophosphatidic acid or LPA). Third, the enzyme 1-acyl-sn-glycerol-3-phosphate acyltransferase converts LPA into phosphatidic acid (PA or 1,2-diacyl-sn-glycerol 3-phosphate) by esterifying an acyl-group to the sn-2 position of the glycerol backbone. PA is then transferred to the inner mitochondrial membrane to continue cardiolipin synthesis. Fourth, magnesium-dependent phosphatidate cytidylyltransferase catalyzes the conversion of PA into CDP-diacylglycerol. Fifth, CDP-diacylglycerol--glycerol-3-phosphate 3-phosphatidyltransferase synthesizes phosphatidylglycerophosphate (PGP). Sixth, phosphatidylglycerophosphatase and protein-tyrosine phosphatase dephosphorylates PGP to form phosphatidylglycerol (PG). Last, cardiolipin synthase catalyzes the synthesis of cardiolipin by transferring a phosphatidyl group from a second CDP-diacylglycerol to PG. It requires a divalent metal cation cofactor.

References
PMID 16678169, PMID 21173190, PMID 22409430, PMID 18238778, PMID 16460752, PMID 24549054, PMID 7772607, PMID 14702039, PMID 17974005